Pyruvate metabolism in Fructilactobacillus florum
Subsystem of Lactobacillus florum 8D (Tjmoutinho/Lactobacillus), a genome-scale metabolic model of Fructilactobacillus florum. It holds 8 reactions and 8 genes.
The model file names no subsystems; reactions are grouped by the subsystem or pathway that their identifiers have in BiGG, VMH, KEGG or MetaCyc, so a group may be only a fragment of its pathway.

- 2 Cytochrome c3+ + D-Lactate <-> Pyruvate + 2 H+ + 2 Cytochrome c2+ in the cytosol. (R)-Lactate:ferricytochrome-c 2-oxidoreductase (EC 1.1.2.4), encoded by 1221538_._3_._peg_._268 or 1221538_._3_._peg_._92.
- O2 + Phosphate + Pyruvate + H+ -> CO2 + H2O2 + Acetylphosphate in the cytosol. Pyruvate:oxygen 2-oxidoreductase (phosphorylating) (EC 1.2.3.3), encoded by 1221538_._3_._peg_._15.
- NAD + D-Lactate <-> NADH + Pyruvate + H+ in the cytosol. (R)-Lactate:NAD+ oxidoreductase (EC 1.1.1.28), encoded by (1221538_._3_._peg_._268 or 1221538_._3_._peg_._92) or (1221538_._3_._peg_._268 or 1221538_._3_._peg_._92).
- 2 Cytochrome c3+ + L-Lactate <-> Pyruvate + 2 H+ + 2 Cytochrome c2+ in the cytosol. (S)-Lactate:ferricytochrome-c 2-oxidoreductase (EC 1.1.2.3), encoded by 1221538_._3_._peg_._315 or 1221538_._3_._peg_._771.
- Oxaloacetate + H+ -> CO2 + Pyruvate in the cytosol. oxaloacetate carboxy-lyase (pyruvate-forming) (EC 1.1.1.38, 1.1.1.40, 4.1.1.112), encoded by 1221538_._3_._peg_._442.
- NAD + L-Malate -> NADH + CO2 + Pyruvate in the cytosol. (S)-malate:NAD+ oxidoreductase (decarboxylating) (EC 1.1.1.38, 1.1.1.39), encoded by 1221538_._3_._peg_._388.
- NADP + L-Malate -> NADPH + CO2 + Pyruvate in the cytosol. (S)-Malate:NADP+ oxidoreductase(oxaloacetate-decarboxylating) (EC 1.1.1.40), encoded by 1221538_._3_._peg_._587.
- H2O + NADP + 2-Oxopropanal -> NADPH + Pyruvate + 2 H+ in the cytosol. 2-Oxopropanal:NADP+ oxidoreductase (EC 1.2.1.49), no gene assigned.

Genes: 1221538_._3_._peg_._15, 1221538_._3_._peg_._268, 1221538_._3_._peg_._92, 1221538_._3_._peg_._442, 1221538_._3_._peg_._315, 1221538_._3_._peg_._771, 1221538_._3_._peg_._388, 1221538_._3_._peg_._587